AGORA2 Escherichia coli TA007: Butanoate metabolism
Organism: Escherichia coli TA007
8 reactions and 9 genes.

1. (S)-3-Hydroxybutanoyl-coa[c] 3-epimerase (3HBCOAE), EC 5.1.2.3
   (S)-3-hydroxybutanoyl-CoA(4-) <=> (R)-3-hydroxybutanoyl-CoA(4-)  (cytosol)
   Genes: ERHG_RS02550 or ERHG_RS09280

2. Acetyl-CoA:acetoacetyl-CoA transferase, reversible (ACACCTr), EC 2.8.3.8
   Acetoacetyl-CoA + Acetate <=> Acetoacetate + Acetyl-CoA  (cytosol)
   Genes: (ERHG_RS23050 or ERHG_RS18860) and (ERHG_RS18865 or ERHG_RS23050)

3. (R)-3-Hydroxybutanoate:NAD+ oxidoreductase (BDH), EC 1.1.1.30
   (R)-3-hydroxybutyrate + NAD+ <=> Acetoacetate + H+ + NADH  (cytosol)
   Genes: ERHG_RS12235

4. Acetyl-CoA:butyrate-CoA transferase, reversible (BUTCTr), EC 2.8.3.8
   Acetate + Butanoyl-CoA <=> Acetyl-CoA + Butyrate  (cytosol)
   Genes: (ERHG_RS23050 or ERHG_RS18865) and (ERHG_RS18860 or ERHG_RS23050)

5. glutaryl-CoA dehydrogenase (GLUTCOADH2), EC 1.3.8.6
   FAD + glutaryl-CoA(5-) + H+ => crotonoyl-CoA(4-) + CO2 + FADH2  (cytosol)

6. acyl-CoA dehydrogenase (butanoyl-CoA) (ACOAD1), EC 1.3.8.1
   crotonoyl-CoA(4-) + H+ + NADH <=> Butanoyl-CoA + NAD+  (cytosol)
   Genes: ERHG_RS16490

7. malate decarboxylating oxidoreductase (decarboxylating) (MALDDH), EC 1.1.1.83
   D-Malate + NAD+ => CO2 + NADH + Pyruvate  (cytosol)
   Genes: ERHG_RS16855 and ERHG_RS16855

8. succinate-semialdehyde dehydrogenase (NADP), reversible (SSALyr), EC 1.2.1.16
   H2O + NADP+ + Succinic semialdehyde <=> 2 H+ + NADPH + Succinate  (cytosol)
   Genes: ERHG_RS11870

Genes: ERHG_RS02550, ERHG_RS09280, ERHG_RS23050, ERHG_RS18860, ERHG_RS18865, ERHG_RS16490, ERHG_RS12235, ERHG_RS16855, ERHG_RS11870